Path2Models BMID000000141001: Biosynthesis of siderophore group nonribosomal peptides
Organism: Maribacter sp. (strain HTCC2170 / KCCM 42371)
1 reaction and 2 genes.
The model assigns no subsystems; reactions are grouped by the KEGG pathway of their KEGG reaction, so a group may be only a fragment of its pathway. Arrows are two-way because the pipeline did not curate directions.

- chorismate(2-) ⇌ isochorismate(2-) in the intracellular. chorismate hydroxymutase (EC 5.4.4.2, 5.4.99.6), encoded by FB2170_12911 or MetaCyc_GH3X_2818_MONOMER.

Genes: FB2170_12911, MetaCyc_GH3X_2818_MONOMER